One subsystem of . (ModelSEED/MicrobiomeNotebooks), a genome-scale metabolic model of Roseburia inulinivorans DSM 16841: 7 reactions and 7 genes.
The model file names no subsystems; reactions are grouped by the subsystem or pathway that their identifiers have in BiGG, VMH, KEGG or MetaCyc, so a group may be only a fragment of its pathway.

1. UDP-N-acetylmuramoyl-L-alanyl-D-glutamyl-L-lysine:alanyl-D-alanine, EC 6.3.2.10
   ATP + Ala-Ala + UDP-N-acetylmuramoyl-L-alanyl-gamma-D-glutamyl-L-lysine → ADP + Phosphate + H+ + UDPMurAc(oyl-L-Ala-D-gamma-Glu-L-Lys-D-Ala-D-Ala)  (cytosol)
   Genes: ANKNCD_01055

2. UDPMurAc(oyl-L-Ala-D-gamma-Glu-L-Lys-D-Ala-D-Ala):undecaprenyl-phosphate phospho-N-acetylmuramoyl-pentapeptide-transferase, EC 2.7.8.13
   Undecaprenylphosphate + UDPMurAc(oyl-L-Ala-D-gamma-Glu-L-Lys-D-Ala-D-Ala) ⇌ UMP + MurAc(oyl-L-Ala-D-gamma-Glu-L-Lys-D-Ala-D-Ala)-diphospho- undecaprenol  (cytosol)
   Genes: ANKNCD_15740 or ANKNCD_17835

3. UDP-N-acetylmuramoyl-L-alanyl-gamma-D-glutamyl-meso-2,6-diaminopimeloyl-D-alanyl-D-alanine:undecaprenyl-phosphate phospho-N-acetylmuramoyl-pentapeptide-transferase, EC 2.7.8.13
   Undecaprenylphosphate + UDP-N-acetylmuramoyl-L-alanyl-D-glutamyl-6-carboxy-L-lysyl-D-alanyl- D-alanine ⇌ UMP + Undecaprenyl-diphospho-N-acetylmuramoyl-L-alanyl-D-glutamyl-meso-2-6-diaminopimeloyl-D-alanyl-D-alanine  (cytosol)
   Genes: ANKNCD_15740 or ANKNCD_17835

4. UDP-N-acetyl-D-glucosamine:undecaprenyl-diphospho-N-acetylmuramoyl-L-alanyl-gamma-D-glutamyl-meso-2,6-diaminopimeloyl-D-alanyl-D-alanine 4-beta-N-acetylglucosaminlytransferase, EC 2.4.1.227
   UDP-N-acetylglucosamine + Undecaprenyl-diphospho-N-acetylmuramoyl-L-alanyl-D-glutamyl-meso-2-6-diaminopimeloyl-D-alanyl-D-alanine ⇌ UDP + Undecaprenyl-diphospho-N-acetylmuramoyl--N-acetylglucosamine-L-ala-D-glu-meso-2-6-diaminopimeloyl-D-ala-D-ala  (cytosol)
   Genes: ANKNCD_05375

5. UDP-N-acetyl-D-glucosamine:N-acetyl-alpha-D-muramyl(oyl-L-Ala-gamma-D-Glu-L-Lys-D-Ala-D-Ala)-diphosphoundecaprenol 4-beta-N-acetylglucosaminlytransferase, EC 2.4.1.227
   UDP-N-acetylglucosamine + MurAc(oyl-L-Ala-D-gamma-Glu-L-Lys-D-Ala-D-Ala)-diphospho- undecaprenol ⇌ UDP + Undecaprenyl-diphospho-N-acetylmuramoyl-(N-acetylglucosamine)-L-alanyl-gamma-D-glutamyl-L-lysyl-D-alanyl-D-alanine  (cytosol)
   Genes: ANKNCD_05375

6. Undecaprenyl-diphospho-N-acetylmuramoyl-(N-acetylglucosamine)-L-alanyl-gamma-D-glutamyl-L-lysyl-D-alanyl-D-alanine:ammonia ligase (ADP-forming), EC 6.3.5.-
   ATP + NH3 + Undecaprenyl-diphospho-N-acetylmuramoyl-(N-acetylglucosamine)-L-alanyl-gamma-D-glutamyl-L-lysyl-D-alanyl-D-alanine → ADP + Phosphate + H+ + Undecaprenyl-diphospho-N-acetylmuramoyl-(N-acetylglucosamine)-L-alanyl-D-isoglutaminyl-L-lysyl-D-alanyl-D-alanine  (cytosol)
   Genes: ANKNCD_18425

7. Undecaprenyl-diphosphate phosphohydrolase, EC 3.6.1.27
   H2O + Bactoprenyl diphosphate → Phosphate + 2 H+ + Undecaprenylphosphate  (cytosol)
   Genes: ANKNCD_03715 or ANKNCD_14495

Subsystem: Peptidoglycan biosynthesis